One subsystem of 1095772.3 (emmamglass/ProbioticsAndWomensHealth), a genome-scale metabolic model of Timonella senegalensis JC301: 17 reactions and 15 genes.
The model file names no subsystems; reactions are grouped by the subsystem or pathway that their identifiers have in BiGG, VMH, KEGG or MetaCyc, so a group may be only a fragment of its pathway.
Gene identifiers with a prefix, such as jde:Jden_1273, appear to be sequence matches in KEGG and can belong to other species.

reaction | equation | compartment | EC | gene rule | PMID
GALU | Glucose-1-phosphate + UTP <=> PPi + UDP-glucose | cytosol | 2.7.7.9 | jde:Jden_1273 | -
D-glucuronate aldose-ketose-isomerase | beta-D-Glucuronic acid <=> D-Fructuronate | cytosol | 5.3.1.12 | jde:Jden_2405 | -
D-Mannonate:NAD+ 5-oxidoreductase | D-Mannonate + NAD <=> NADH + H+ + D-Fructuronate | cytosol | 1.1.1.57 | jde:Jden_2406 | -
D-Galacturonate aldose-ketose-isomerase | galacturonate <=> D-Tagaturonate | cytosol | 5.3.1.12 | jde:Jden_2405 | -
2,5-dioxopentanoate:NADP+ 5-oxidoreductase | 2,5-Dioxopentanoate + H2O + NADP <=> NADPH + 2-Oxoglutarate + 2 H+ | cytosol | 1.2.1.26, 1.2.1.3 | nal:B005_4874 | -
Atp:L-Xylulose 1-Phosphotransferase | L-Lyxulose + ATP <=> L-Xylulose 1-phosphate + ADP + H+ | cytosol | 2.7.1.5 | tfa:BW733_11770 | -
CTP:D-ribitol-5-phosphate cytidylyltransferase | Ribitol 5-phosphate + CTP <=> CDP-ribitol + PPi | cytosol | 2.7.7.40 | lor:AYI71_08850 or jde:Jden_1842 | -
L-Arabinose aldose-ketose-isomerase | alpha-L-Arabinose <=> L-Ribulose | cytosol | 5.3.1.4 | jde:Jden_0498 | -
ATP:L-ribulose 5-phosphotransferase | ATP + L-Ribulose <=> L-ribulose-5-phosphate + ADP + H+ | cytosol | 2.7.1.16 | lpl:lp_3556 | -
L-ribulose-5-phosphate 4-epimerase | L-ribulose-5-phosphate <=> D-Xylulose5-phosphate | cytosol | 5.1.3.4 | jde:Jden_0497 | -
Xylulokinase | D-Lyxulose + ATP <=> ADP + H+ + D-Xylulose5-phosphate | cytosol | 2.7.1.17 | jde:Jden_0467 | -
D-Ribitol-5-phosphate:NADP+ 2-oxidoreductase | NADP + Ribitol 5-phosphate <=> NADPH + H+ + D-Ribulose5-phosphate | cytosol | 1.1.1.137, 1.1.1.405 | jde:Jden_1842 | -
ATP:D-ribulose 5-phosphotransferase | alpha-D-Ribulose + ATP <=> ADP + H+ + D-Ribulose5-phosphate | cytosol | 2.7.1.16 | lpl:lp_3556 | -
D-xylose aldose-ketose-isomerase | alpha-D-Xylose <=> D-Lyxulose | cytosol | 5.3.1.5 | jde:Jden_0466 | -
D-mannonate hydro-lyase | D-Mannonate => H2O + 2-keto-3-deoxygluconate | cytosol | 4.2.1.8 | aaq:AOC05_10390 | -
2-Dehydro-3-deoxy-D-gluconate:NAD+ 5-oxidoreductase | NAD + 2-keto-3-deoxygluconate <=> 2,5-Diketo-3-deoxy-D-gluconate + NADH + H+ | cytosol | 1.1.1.125, 1.1.1.127 | ppru:FDP22_18510 | -
D-xylose:NADP+ 1-oxidoreductase | beta-D-Xylose + NADP <=> D-Xylonolactone + NADPH + H+ | cytosol | 1.1.1.179 | pta:HPL003_12505 | -

Genes: jde:Jden_1273, jde:Jden_2405, nal:B005_4874, tfa:BW733_11770, jde:Jden_0497, lor:AYI71_08850, jde:Jden_1842, jde:Jden_0498, jde:Jden_0467, ppru:FDP22_18510, jde:Jden_0466, aaq:AOC05_10390, lpl:lp_3556, pta:HPL003_12505, jde:Jden_2406

Subsystem: Pentose and glucuronate interconversions